A KEGG organism pathway
Organism: Eubacterium siraeum 70/3 (Prokaryotes > Bacteria > Clostridia > unclassified Oscillospiraceae)
Derived from the reference map by orthology, which does not show that the pathway is active here.

## Reactions
- Acetyl-CoA => Malonyl-CoA. ATP + Acetyl-CoA + HCO3- <=> ADP + Orthophosphate + Malonyl-CoA (R00742, EC 6.4.1.2). Catalysed by acetyl-CoA carboxylase, biotin carboxylase subunit: EUS_26560; acetyl-CoA carboxylase carboxyl transferase subunit alpha: EUS_26580; acetyl-CoA carboxylase carboxyl transferase subunit beta: EUS_26570; acetyl-CoA carboxylase biotin carboxyl carrier protein: EUS_26540.
- Fumarate <=> (S)-Malate. (S)-Malate <=> Fumarate + H2O (R01082, EC 4.2.1.2). Catalysed by fumarate hydratase subunit alpha: EUS_26440.
- Acetyl-CoA => Pyruvate. 2 Reduced ferredoxin + Acetyl-CoA + CO2 + 2 H+ <=> 2 Oxidized ferredoxin + Pyruvate + CoA (R01196, EC 1.2.7.1, 1.2.7.11). Catalysed by 2-oxoglutarate/2-oxoacid ferredoxin oxidoreductase subunit alpha: EUS_05130; 2-oxoglutarate/2-oxoacid ferredoxin oxidoreductase subunit beta: EUS_05140; pyruvate-ferredoxin/flavodoxin oxidoreductase: EUS_18200.
- Acetyl-CoA => Pyruvate. Pyruvate + CoA + Oxidized flavodoxin <=> Acetyl-CoA + CO2 + Reduced flavodoxin (R10866, EC 1.2.8.1). Catalysed by pyruvate-ferredoxin/flavodoxin oxidoreductase: EUS_18200.
- Pyruvate => Phosphoenolpyruvate. ATP + Pyruvate + Orthophosphate <=> AMP + Phosphoenolpyruvate + Diphosphate (R00206, EC 2.7.9.1). Catalysed by pyruvate, orthophosphate dikinase: EUS_22450.
- Succinyl-CoA => 2-Oxoglutarate. 2 Reduced ferredoxin + Succinyl-CoA + CO2 + 2 H+ <=> 2 Oxidized ferredoxin + 2-Oxoglutarate + CoA (R01197, EC 1.2.7.11, 1.2.7.3). Catalysed by 2-oxoglutarate/2-oxoacid ferredoxin oxidoreductase subunit alpha: EUS_05130; 2-oxoglutarate/2-oxoacid ferredoxin oxidoreductase subunit beta: EUS_05140; 2-oxoglutarate ferredoxin oxidoreductase subunit delta: EUS_05120; 2-oxoglutarate ferredoxin oxidoreductase subunit gamma: EUS_05150.
- 2-Oxoglutarate => Isocitrate. Isocitrate + NADP+ <=> 2-Oxoglutarate + CO2 + NADPH + H+ (R00267, EC 1.1.1.42). Catalysed by isocitrate dehydrogenase: EUS_15430.
- Isocitrate => cis-Aconitate. Isocitrate <=> cis-Aconitate + H2O (R01900, EC 4.2.1.3). Catalysed by aconitate hydratase: EUS_15420.
- cis-Aconitate => Citrate. Citrate <=> cis-Aconitate + H2O (R01325, EC 4.2.1.3). Catalysed by aconitate hydratase: EUS_15420.
- CO2 => CO. CO + H2O + 2 Oxidized ferredoxin <=> CO2 + 2 Reduced ferredoxin + 2 H+ (R07157, EC 1.2.7.4). Catalysed by anaerobic carbon-monoxide dehydrogenase iron sulfur subunit: EUS_23830.
- Formate + Tetrahydrofolate => 10-Formyltetrahydrofolate. Tetrahydrofolate + Formate + ATP <=> ADP + Orthophosphate + 10-Formyltetrahydrofolate (R00943, EC 6.3.4.3). Catalysed by formate--tetrahydrofolate ligase: EUS_00360.
- 10-Formyltetrahydrofolate => 5,10-Methenyltetrahydrofolate. 5,10-Methenyltetrahydrofolate + H2O <=> 10-Formyltetrahydrofolate + H+ (R01655, EC 3.5.4.9). Catalysed by methylenetetrahydrofolate dehydrogenase (NADP+) / methenyltetrahydrofolate cyclohydrolase: EUS_08850.
- 5,10-Methenyltetrahydrofolate => 5,10-Methylenetetrahydrofolate. 5,10-Methylenetetrahydrofolate + NADP+ <=> 5,10-Methenyltetrahydrofolate + NADPH (R01220, EC 1.5.1.5). Catalysed by methylenetetrahydrofolate dehydrogenase (NADP+) / methenyltetrahydrofolate cyclohydrolase: EUS_08850.
- 5,10-Methylenetetrahydrofolate => 5-Methyltetrahydrofolate. 5-Methyltetrahydrofolate + NAD+ <=> 5,10-Methylenetetrahydrofolate + NADH + H+ (R07168, EC 1.5.1.54). Catalysed by methylenetetrahydrofolate reductase (NADH): EUS_02490.
- Acetyl phosphate <=> Acetate. ATP + Acetate <=> ADP + Acetyl phosphate (R00315, EC 2.7.2.1). Catalysed by acetate kinase: EUS_23320.
- Acetate => Acetyl-CoA. ATP + Acetate + CoA <=> AMP + Diphosphate + Acetyl-CoA (R00235, EC 6.2.1.1). Catalysed by acetyl-CoA synthetase: EUS_16190.

This pathway is Carbon fixation pathways in prokaryotes - Eubacterium siraeum 70/3.
KEGG pathway esu00720
Class: Metabolism > Energy metabolism

Carbon fixation is an important pathway for autotrophs living in various environments. Plants and cyanobacteria fix CO2 as organic compounds using solar energy mainly by the reductive pentose phosphate cycle (also called Calvin cycle, Calvin-Benson cycle, or Calvin-Benson-Bassham cycle). There are, at least, five additional carbon fixation pathways known to exist in autotrophic bacteria and archaea, which differ in reducing compounds, energy source, and oxygen sensitivity of enzymes. (i) The reductive citric acid cycle (Arnon-Buchanan cycle) is found in microaerophiles and anaerobes, such as green sulfur bacteria. In one complete turn of this cycle, four molecules of CO2 are fixed by the enzymes that are sensitive to oxygen, resulting in the production of one molecule of oxaloacetate, which is itself an intermediate of the cycle. (ii) The reductive acetyl-CoA pathway (Wood-Ljungdahl pathway) is found in strictly anaerobic bacteria and archaea (Proteobacteria, Planctomycetes, Spirochaetes, and Euryarchaeota), some of which are methane-forming. A bifunctional enzyme, carbon monoxide dehydrogenase/acetyl-CoA synthase, catalyzes the reactions from CO2 to CO and from CO2 to a methyl group, and then to generate acetyl-CoA. (iii) The 3-hydroxypropionate bicycle is found in some green non-sulphur bacteria of the family Chloroflexaceae. In one complete turn of this bicycle, three molecules of bicarbonate are converted into one molecule of pyruvate. In addition, this bicycle provides the secondary benefit of useful intermediates for biosynthesis: acetyl-CoA, glyoxylate, and succinyl-CoA. (iv) The hydroxypropionate-hydroxybutyrate cycle is found in aerobic Crenarchaeota, Acidianus, Metallosphaera, and Sulfolobales. Some of the intermediates and the carboxylation reactions are the same as in the 3-hydroxypropionate bicycle. One complete turn of this cycle generates two molecules of acetyl-CoA, one of which is reutilized in the the cycle and the other is removed for cell material biosynthesis. (v) The dicarboxylate-hydroxybutyrate cycle was named after its intermediates: succinate (a kind of dicarboxylate) and hydroxybutyrate. This cycle has been found only in Ignicoccus hospitals, a strictly anaerobic hyperthermophilic archaea. Recent genome study suggests that this cycle may exist in Desulfurococcales (to which Ignicoccus belongs) and Thermoproteales (a taxon close to the origin of archaea). The first half of the cycle, from acetyl-CoA to succinate-CoA, corresponds to the reductive citric acid cycle and the latter half of the cycle, from succinate-CoA to two molecules of acetyl-CoA, corresponds to the hydroxypropionate-hydroxybutyrate cycle.
